Pathway: Pyruvate metabolism - Methanococcus maripaludis DSM 2067
KEGG pathway mmad00620
Organism: Methanococcus maripaludis DSM 2067 (Prokaryotes > Archaea > Methanobacteriota > Methanococcus)
Derived from the reference map by orthology, which does not show that the pathway is active here.
Class: Metabolism > Carbohydrate metabolism

Reactions:
- Pyruvate <=> Acetyl-CoA. 2 Reduced ferredoxin + Acetyl-CoA + CO2 + 2 H+ <=> 2 Oxidized ferredoxin + Pyruvate + CoA (R01196, EC 1.2.7.1, 1.2.7.11). Catalysed by pyruvate ferredoxin oxidoreductase alpha subunit: porA (MMJJ_13330); pyruvate ferredoxin oxidoreductase beta subunit: porB (MMJJ_13340); pyruvate ferredoxin oxidoreductase delta subunit: porD_1 (MMJJ_13320), MMJJ_15310; pyruvate ferredoxin oxidoreductase gamma subunit: padE_1 (MMJJ_13310); 2-oxoglutarate/2-oxoacid ferredoxin oxidoreductase subunit alpha: korA_1 (MMJJ_07520), korA_2 (MMJJ_10980); 2-oxoglutarate/2-oxoacid ferredoxin oxidoreductase subunit beta: korB_1 (MMJJ_07530), korB_2 (MMJJ_15260).
- Enzyme N6-(dihydrolipoyl)lysine <=> Enzyme N6-(lipoyl)lysine. Enzyme N6-(dihydrolipoyl)lysine + NAD+ <=> Enzyme N6-(lipoyl)lysine + NADH + H+ (R07618, EC 1.8.1.4). Catalysed by dihydrolipoyl dehydrogenase: merA (MMJJ_15070).
- Oxaloacetate <=> (S)-Malate. (S)-Malate + NAD+ <=> Oxaloacetate + NADH + H+ (R00342, EC 1.1.1.37). Catalysed by malate dehydrogenase: mdh (MMJJ_03350).
- Pyruvate <=> Phosphoenolpyruvate. ATP + Pyruvate + H2O <=> AMP + Phosphoenolpyruvate + Orthophosphate (R00199, EC 2.7.9.2). Catalysed by pyruvate, water dikinase: ppsA (MMJJ_17510).
- Phosphoenolpyruvate => Pyruvate. ATP + Pyruvate <=> ADP + Phosphoenolpyruvate (R00200, EC 2.7.1.40). Catalysed by pyruvate kinase: pyk (MMJJ_12310).
- Acetate <=> Acetyl-CoA. ATP + Acetate + CoA <=> ADP + Acetyl-CoA + Orthophosphate (R00229, EC 6.2.1.13). Catalysed by acetate---CoA ligase (ADP-forming): sucD_2 (MMJJ_08060).
- Acetate <=> Acetyl adenylate. ATP + Acetate <=> Diphosphate + Acetyl adenylate (R00316, EC 6.2.1.1). Catalysed by acetyl-CoA synthetase: acs (MMJJ_09370), acsA (MMJJ_15710).
- Acetyl adenylate <=> Acetyl-CoA. Acetyl adenylate + CoA <=> AMP + Acetyl-CoA (R00236, EC 6.2.1.1). Catalysed by acetyl-CoA synthetase: acs, acsA.
- Acetyl-CoA => Acetoacetyl-CoA. 2 Acetyl-CoA <=> CoA + Acetoacetyl-CoA (R00238, EC 2.3.1.9). Catalysed by acetyl-CoA C-acetyltransferase: MMJJ_16330.
- Acetyl-CoA => (R)-2-Hydroxybutane-1,2,4-tricarboxylate. Acetyl-CoA + H2O + 2-Oxoglutarate <=> (R)-2-Hydroxybutane-1,2,4-tricarboxylate + CoA (R00271, EC 2.3.3.14). Catalysed by methanogen homocitrate synthase: leuA_1 (MMJJ_09310).
- Pyruvate => Oxaloacetate. ATP + Pyruvate + HCO3- <=> ADP + Orthophosphate + Oxaloacetate (R00344, EC 6.4.1.1). Catalysed by pyruvate carboxylase subunit A: accC (MMJJ_07160); pyruvate carboxylase subunit B: cfiA (MMJJ_07170).
- Acetyl-CoA => alpha-Isopropylmalate. alpha-Isopropylmalate + CoA <=> Acetyl-CoA + 3-Methyl-2-oxobutanoic acid + H2O (R01213, EC 2.3.3.13). Catalysed by 2-isopropylmalate synthase: leuA_2 (MMJJ_17870).
- Phosphoenolpyruvate => Pyruvate. Nucleoside triphosphate + Pyruvate <=> NDP + Phosphoenolpyruvate (R02320, EC 2.7.1.40). Catalysed by pyruvate kinase: pyk.
- (S)-Malate <=> Fumarate. (S)-Malate <=> Fumarate + H2O (R01082, EC 4.2.1.2). Catalysed by fumarate hydratase subunit alpha: ttdA (MMJJ_09560); fumarate hydratase subunit beta: ttdB (MMJJ_12890).
- Ethanol <=> Acetaldehyde. Ethanol + NAD+ <=> Acetaldehyde + NADH + H+ (R00754, EC 1.1.1.1). Catalysed by alcohol dehydrogenase: dhaT (MMJJ_01970).
- (S)-Lactaldehyde => (S)-Lactate. (S)-Lactaldehyde + NAD+ + H2O <=> (S)-Lactate + NADH + H+ (R01446, EC 1.2.1.22). Catalysed by lactaldehyde dehydrogenase: gapN (MMJJ_13520).

Modules complete in this genome:
- Pyruvate oxidation, pyruvate => acetyl-CoA (M00307)
